One subsystem of AGORA2 Escherichia coli RN587 1, a genome-scale metabolic model of Escherichia coli RN587 1, version 2.01: 4 reactions and 3 genes.

1. Dimethylallyltranstransferase, EC 2.5.1.1
   Dimethylallyl diphosphate + Isopentenyl diphosphate -> Geranyl diphosphate + Diphosphate  (cytosol)
   Genes: unknown gene and ECRN5871_RS21535 and unknown gene and ECRN5871_RS10560
   Rhea 22411; KEGG R01658; MetaNetX MNXR97512

2. Geranyltranstransferase, EC 2.5.1.10
   Geranyl diphosphate + Isopentenyl diphosphate -> Farnesyl diphosphate + Diphosphate  (cytosol)
   Genes: unknown genes and ECRN5871_RS10560 and ECRN5871_RS21535
   Rhea 19364; KEGG R02003; MetaNetX MNXR99634

3. Farnesyltranstransferase, EC 2.5.1.29
   Farnesyl diphosphate + Isopentenyl diphosphate -> 2-trans,6-trans,10-trans-geranylgeranyl diphosphate(3-) + Diphosphate  (cytosol)
   Genes: ECRN5871_RS10560
   MetaNetX MNXR55435

4. Farnesyltranstransferase (Trans, Trans, Cis-Geranylgeranyl Diphosphate-Generating), EC 2.5.1.-
   Farnesyl diphosphate + Isopentenyl diphosphate -> Diphosphate + trans,trans,cis-Geranylgeranyl diphosphate  (cytosol)
   Genes: ECRN5871_RS17310
   MetaNetX MNXR99666

Genes: ECRN5871_RS21535, ECRN5871_RS10560, ECRN5871_RS17310

Subsystem: Cholesterol metabolism